One subsystem of 16bestgem Thalassiosira pseudonana, a genome-scale metabolic model of Thalassiosira pseudonana: 4 reactions and 19 genes.

- ATP + acetyl-CoA + hydrogencarbonate → ADP + phosphate + malonyl-CoA + H+ in the cytosol. acetyl-coa carboxylase, encoded by (THAPSDRAFT_264728) or (THAPS_38171 and THAPSDRAFT_34594) or (THAPS_6770) or (THAPSDRAFT_bd2088) or (THAPSDRAFT_12234) or (THAPSDRAFT_14727).
- malonyl-CoA + a soluble [acyl-carrier protein] → coenzyme A + a malonyl-[acp] in the cytosol. malonyl coa-acyl carrier protein transacylase, encoded by THAPSDRAFT_5219.
- an acetyl-[acp] + a malonyl-[acp] + H+ → a soluble [acyl-carrier protein] + an acetoacetyl-[acp] + CO2 in the cytosol. Acyl-[acyl-carrier-protein]:malonyl-[acyl-carrier-protein], encoded by (THAPSDRAFT_262879) or (THAPSDRAFT_5021) or (THAPSDRAFT_26136) or (THAPSDRAFT_12152) or (THAPSDRAFT_262879 and THAPSDRAFT_5021) or (THAPSDRAFT_23150) or (THAPSDRAFT_270141) or (THAPSDRAFT_961).
- acetyl-CoA + a soluble [acyl-carrier protein] ⇌ coenzyme A + an acetyl-[acp] in the cytosol. acetyl-CoA:[acyl-carrier-protein] S-acetyltransferase, encoded by (THAPSDRAFT_547) or (THAPSDRAFT_547 and THAPSDRAFT_6413) or (THAPSDRAFT_268280) or (THAPSDRAFT_21177).

Genes: THAPSDRAFT_262879, THAPSDRAFT_5021, THAPSDRAFT_26136, THAPSDRAFT_12152, THAPSDRAFT_23150, THAPSDRAFT_270141, THAPSDRAFT_961, THAPSDRAFT_264728, THAPS_38171, THAPSDRAFT_34594, THAPS_6770, THAPSDRAFT_bd2088, THAPSDRAFT_12234, THAPSDRAFT_14727, THAPSDRAFT_547, THAPSDRAFT_6413, THAPSDRAFT_268280, THAPSDRAFT_21177, THAPSDRAFT_5219

Subsystem: PWY66-429